One subsystem of AGORA2 Escherichia coli KTE42, a genome-scale metabolic model of Escherichia coli KTE42, version 2.01: 37 reactions and 64 genes.

1. 6-phospho-beta-glucosidase, EC 3.2.1.86
   H2O + Salicin 6-phosphate → 2-(Hydroxymethyl)phenol + D-Glucose 6-phosphate  (cytosol)
   Genes: WGE_RS00630 or WP_000110363.1 or WGE_RS04700 or WP_000078766.1 or WP_001336277.1
   MetaNetX MNXR68225

2. alpha-D-Glucose 6-phosphate ketol-isomerase, EC 5.3.1.9
   D-Glucose 6-phosphate ⇌ beta-D-glucose 6-phosphate  (cytosol)
   Genes: WP_000789986.1 or WGE_RS20710
   MetaNetX MNXR69084

3. beta-D-Glucose 6-phosphate ketol-isomerase, EC 5.3.1.9
   beta-D-glucose 6-phosphate ⇌ D-Fructose 6-phosphate  (cytosol)
   Genes: WGE_RS20710 or WP_000789986.1
   MetaNetX MNXR82946

4. Phosphofructokinase, EC 2.7.1.11
   ATP + D-Fructose 6-phosphate → ADP + D-Fructose 1,6-bisphosphate + H+  (cytosol)
   Genes: 1169359.3.221_22.peg or 1169359.3.2539_23.peg
   MetaNetX MNXR102507

5. Fructose-Bisphosphate Aldolase, EC 4.1.2.13
   D-Fructose 1,6-bisphosphate ⇌ Dihydroxyacetone phosphate + Glyceraldehyde 3-phosphate  (cytosol)
   Genes: 1169359.3.2947_4.peg or 1169359.3.3777_5.peg
   Rhea 14732; KEGG R01068; MetaNetX MNXR99459

6. Triose-Phosphate Isomerase, EC 5.3.1.1
   Dihydroxyacetone phosphate ⇌ Glyceraldehyde 3-phosphate  (cytosol)
   Genes: 1169359.3.1013_45.peg or 1169359.3.225_45.peg
   KEGG R01015; MetaNetX MNXR104918

7. Glyceraldehyde-3-Phosphate Dehydrogenase, EC 1.2.1.12, 1.2.1.59
   Glyceraldehyde 3-phosphate + NAD+ + phosphate ⇌ 3-Phospho-D-glyceroyl phosphate + H+ + NADH  (cytosol)
   Rhea 10303; KEGG R01061; MetaNetX MNXR100040

8. Acylphosphatase, EC 3.6.1.7
   3-Phospho-D-glyceroyl phosphate + H2O → 3-Phospho-D-glycerate + H+ + phosphate  (cytosol)
   Genes: WGE_RS13930
   KEGG R01515; MetaNetX MNXR95410

9. Phosphoglycerate Kinase, EC 2.7.2.3
   3-Phospho-D-glycerate + ATP ⇌ 3-Phospho-D-glyceroyl phosphate + ADP  (cytosol)
   Genes: 1169359.3.3778_30.peg
   Rhea 14804; KEGG R01512; MetaNetX MNXR102538

10. Phosphoglycerate Mutase, EC 5.4.2.1, 5.4.2.11, 5.4.2.12
   D-Glycerate 2-phosphate ⇌ 3-Phospho-D-glycerate  (cytosol)
   Genes: 1169359.3.1546_33.peg or 1169359.3.4508_34.peg or 1169359.3.735_33.peg
   Rhea 15904; KEGG R01518; MetaNetX MNXR102547

11. Fructose-Bisphosphatase, EC 3.1.3.11
   D-Fructose 1,6-bisphosphate + H2O → D-Fructose 6-phosphate + phosphate  (cytosol)
   Genes: 1169359.3.231_10.peg or 1169359.3.3782_10.peg or 1169359.3.564_8.peg
   MetaNetX MNXR99465

12. Glucose-6-Phosphate Isomerase, EC 5.3.1.9
   D-Glucose 6-phosphate ⇌ D-Fructose 6-phosphate  (cytosol)
   Genes: 1169359.3.331_27.peg
   MetaNetX MNXR102535

13. phosphoglucomutase, EC 5.4.2.2
   beta D-Glucose 1-phosphate ⇌ beta-D-glucose 6-phosphate  (cytosol)
   Genes: (WP_000775794.1 or WGE_RS12345) or (WGE_RS12345 or WP_000775794.1)
   MetaNetX MNXR6562

14. Phosphoglucomutase, EC 5.4.2.2, 5.4.2.5, 5.4.2.8
   D-Glucose 1-phosphate ⇌ D-Glucose 6-phosphate  (cytosol)
   Genes: (WGE_RS15330 or WP_001297249.1) or (WP_000775794.1 or WGE_RS12345)
   KEGG R08639; MetaNetX MNXR102548

15. Salicin 6 phosphate glucohydrolase, EC 3.2.1.86
   H2O + Salicin 6-phosphate → 2-(Hydroxymethyl)phenol + beta-D-glucose 6-phosphate  (cytosol)
   Genes: WGE_RS05730 or (WGE_RS00630 or WP_000110363.1 or WGE_RS04700 or WP_000078766.1 or WP_001336277.1) or (WP_000110363.1 or WGE_RS00630 or WP_001336277.1 or WP_000078766.1 or WGE_RS04700)
   MetaNetX MNXR54928

16. Arbutin 6-phosphate glucohydrolase, EC 3.2.1.86
   Arbutin 6-phosphate + H2O → D-Glucose 6-phosphate + Hydroquinone  (cytosol)
   Genes: WP_000110363.1 or WGE_RS00630 or WP_000078766.1 or WGE_RS04700 or WP_001336277.1
   MetaNetX MNXR80352

17. Arbutin 6-phosphate glucohydrolase, EC 3.2.1.86
   Arbutin 6-phosphate + H2O → beta-D-glucose 6-phosphate + Hydroquinone  (cytosol)
   Genes: WGE_RS05730 or (WGE_RS00630 or WP_000110363.1 or WP_000078766.1 or WGE_RS04700 or WP_001336277.1) or (WGE_RS00630 or WP_000110363.1 or WGE_RS04700 or WP_000078766.1 or WP_001336277.1)
   MetaNetX MNXR79708

18. alpha-D-Hexose 1-phosphate 1,6-phosphomutase
   alpha-D-Hexose 1-phosphate ⇌ alpha-D-Hexose 6-phosphate  (cytosol)
   Genes: WP_000775794.1 or WGE_RS12345

19. alcohol dehydrogenase (ethanol), EC 1.1.1.1, 1.1.1.71
   Ethanol + NAD+ ⇌ Acetaldehyde + H+ + NADH  (cytosol)
   Genes: (WGE_RS19485 or WGE_RS01305 or WGE_RS24550 or WGE_RS11700 or WP_000741518.1 or WGE_RS12735 or WP_001058802.1 or WGE_RS16950) or (WGE_RS01305 or WGE_RS19485 or WGE_RS16950 or WP_001058802.1 or WGE_RS24550 or WGE_RS11700 or WGE_RS12735 or WP_000741518.1)
   Rhea 25293; KEGG R00754; MetaNetX MNXR95725

20. Aldehyde Dehydrogenase (Acetaldehyde, NAD), EC 1.2.1.3, 1.2.1.5
   Acetaldehyde + H2O + NAD+ → Acetate + 2 H+ + NADH  (cytosol)
   Genes: WP_000138633.1 or WP_000183980.1 or WP_000153502.1
   Rhea 25297; KEGG R00710; MetaNetX MNXR95749

21. Acetyl Coenzyme A Synthetase, EC 6.2.1.1
   Acetate + ATP + CoA → Acetyl-CoA + AMP + Diphosphate  (cytosol)
   Genes: WP_000078239.1 or WGE_RS20470
   Rhea 23179; KEGG R00235; MetaNetX MNXR95413

22. pyruvate dehydrogenase (dihydrolipoamide) reversible, EC 2.3.1.12
   S-Acetyldihydrolipoamide + CoA ⇌ Acetyl-CoA + dihydrolipoamide  (cytosol)
   Genes: WGE_RS18270
   MetaNetX MNXR55828

23. pyruvate dehydrogenase (dihydrolipoamide dehydrogenase), EC 1.8.1.4
   dihydrolipoamide + NAD+ → H+ + lipoamide + NADH  (cytosol)
   Genes: WGE_RS18265 or WGE_RS18265 or WGE_RS17045
   MetaNetX MNXR55548

24. aldehyde dehydrogenase D glyceraldehyde NAD
   D-Glyceraldehyde + H2O + NAD+ → D-glycerate + 2 H+ + NADH  (cytosol)
   Genes: WP_000153502.1 or WP_000183980.1 or WP_000138633.1

25. 6-phospho-beta-glucosidase, EC 3.2.1.86
   6-Phospho-beta-D-glucosyl-(1,4)-D-glucose + H2O → D-Glucose 6-phosphate + D-glucose  (cytosol)
   Genes: (WGE_RS00630 or WP_000110363.1 or WGE_RS04700 or WP_000078766.1 or WP_001336277.1) or (WGE_RS04700 or WP_000078766.1 or WP_001336277.1 or WP_000110363.1 or WGE_RS00630)
   MetaNetX MNXR93692

26. aldose 1-epimerase (glucose), reversible, EC 5.1.3.3
   beta D-glucose ⇌ D-glucose  (cytosol)
   Genes: (WGE_RS14995 or WP_001295268.1) or WGE_RS14980
   MetaNetX MNXR93728

27. Hexokinase (D-Glucose:ATP), EC 2.7.1.1, 2.7.1.2
   ATP + D-glucose → ADP + D-Glucose 6-phosphate + H+  (cytosol)
   Genes: WP_000170346.1 or WGE_RS07135
   Rhea 17828; KEGG R00299; MetaNetX MNXR100612

28. Enolase, EC 4.2.1.11
   D-Glycerate 2-phosphate ⇌ H2O + Phosphoenolpyruvate  (cytosol)
   Genes: 1169359.3.3598_3.peg
   Rhea 10167; KEGG R00658; MetaNetX MNXR97932

29. Pyruvate Kinase, EC 2.7.1.40
   ADP + H+ + Phosphoenolpyruvate → ATP + Pyruvate  (cytosol)
   Genes: 1169359.3.2490_36.peg or 1169359.3.2680_36.peg
   Rhea 18160; KEGG R00200; MetaNetX MNXR103371

30. L-Lactate Dehydrogenase, EC 1.1.1.27
   L-lactate + NAD+ ⇌ H+ + NADH + Pyruvate  (cytosol)
   Genes: WGE_RS01215 or WGE_RS01215
   Rhea 23447; KEGG R00703; MetaNetX MNXR101040

31. phosphoenolpyruvate synthase, EC 2.7.9.2
   ATP + H2O + Pyruvate → AMP + 2 H+ + Phosphoenolpyruvate + phosphate  (cytosol)
   Genes: WP_000069375.1 or WGE_RS10425
   MetaNetX MNXR4414

32. fructose-1-phosphate kinase, EC 2.7.1.56
   ATP + D-Fructose 1-phosphate → ADP + D-Fructose 1,6-bisphosphate + H+  (cytosol)
   Genes: (unknown gene and (WGE_RS08150 or WP_000091263.1)) or (WP_000053415.1 or WGE_RS14990)
   MetaNetX MNXR2301

33. Glucose-1-phosphatase, irreversible
   D-Glucose 1-phosphate + H2O → D-glucose + phosphate  (cytosol)
   Genes: WGE_RS13765

34. glucose-1-phosphate adenylyltransferase, EC 2.7.7.27
   ATP + D-Glucose 1-phosphate + H+ → ADP alpha-D-glucoside(2-) + Diphosphate  (cytosol)
   Genes: (WGE_RS02115 or WP_000253975.1) and unknown gene
   MetaNetX MNXR33815

35. ATPD-glucose 6-phosphotransferase, EC 2.7.1.1
   ATP + beta D-glucose → ADP + beta-D-glucose 6-phosphate + H+  (cytosol)
   Genes: WP_000170346.1 or WGE_RS07135
   MetaNetX MNXR5673

36. 3-Phospho-D-erythronate hydro-lyase
   3-Phospho-D-erythronate ⇌ H2O + Phosphoenol-4-deoxy-3-tetrulosonate  (cytosol)
   Genes: WP_001255628.1 or WGE_RS07690

37. Phosphofructokinase, EC 2.7.1.11
   ATP + D-Tagatose 6-phosphate → ADP + H+ + D-Tagatose 1,6-biphosphate  (cytosol)
   Genes: (unknown gene and (WGE_RS08150 or WP_000091263.1)) or WGE_RS21240 or (WGE_RS14990 or WP_000053415.1)
   MetaNetX MNXR4173

Subsystem: Glycolysis/gluconeogenesis